A KEGG organism pathway
Organism: Streptococcus pyogenes Alab49 (serotype M53) (Prokaryotes > Bacteria > Bacilli > Streptococcus)
Genes are placed on KEGG's reference pathway by orthology. The organism may not use every step.

Genes:
SPYALAB49_000273: glycosyl transferase 4 family protein [K02851; EC 2.7.8.33, 2.7.8.35]

Name of this pathway: O-Antigen repeat unit biosynthesis - Streptococcus pyogenes Alab49 (serotype M53)
KEGG pathway stz00542
Class: Metabolism > Glycan biosynthesis and metabolism

O-antigen is a repetitive glycan polymer synthesized as the most variable part in the lipopolysaccharide (LPS) biosynthesis (map00541). Structural diversity of O-antigen repeat units results from genetic diversity as summarized here for completely sequenced Escherichia coli genomes, many of which are for pathogenic strains.
